One subsystem of Path2Models BMID000000141941, a genome-scale metabolic model of Vibrio anguillarum (strain ATCC 68554 / 775): 2 reactions and 3 genes.
The model assigns no subsystems; reactions are grouped by the KEGG pathway of their KEGG reaction, so a group may be only a fragment of its pathway. Arrows are two-way because the pipeline did not curate directions.

1. L-Phenylalanine:2-oxoglutarate aminotransferase, EC 2.6.1.1, 2.6.1.24, 2.6.1.42, 2.6.1.5, 2.6.1.57, 2.6.1.58, 2.6.1.60, 2.6.1.7, 2.6.1.9
   2-oxoglutarate + L-phenylalanine <=> keto-phenylpyruvate + L-glutamate  (intracellular)
   Genes: VAA_01409 or VAA_02198 or VAA_01599

2. L-phenylalanine:pyruvate aminotransferase, EC 2.6.1.58
   pyruvate + L-phenylalanine <=> keto-phenylpyruvate + L-alanine zwitterion  (intracellular)
   Genes: VAA_01409 or VAA_01599 or VAA_02198

Genes: VAA_01409, VAA_02198, VAA_01599

Subsystem: Tropane, piperidine and pyridine alkaloid biosynthesis